Organism: Mus musculus
Category: Metabolic
Propagated by homology from PW043096

Description:
A triglyceride (TG, triacylglycerol, TAG, or triacylglyceride) is an ester derived from glycerol and three fatty acids. Triglycerides are the main constituents of body fat in humans and other animals, as well as vegetable fat. They are also present in the blood to enable the bidirectional transference of adipose fat and blood glucose from the liver, and are a major component of human skin oils. (Wikipedia) De novo biosynthesis of triglycerides is also known as the phosphatidic acid pathway, and it is mainly associated with the liver and adipose tissue. All membrane-localized enzymes are coloured dark green in the image. First, dihydroxyacetone phosphate (or glycerone phosphate) from glycolysis is used by the cytosolic enzyme glycerol-3-phosphate dehydrogenase [NAD(+)] to synthesize sn-glycerol 3-phosphate. Second, the mitochondrial outer membrane enzyme glycerol-3-phosphate acyltransferase esterifies an acyl-group to the sn-1 position of sn-glycerol 3-phosphate to form 1-acyl-sn-glycerol 3-phosphate (lysophosphatidic acid or LPA). The next three steps are localized to the endoplasmic reticulum membrane. The enzyme 1-acyl-sn-glycerol-3-phosphate acyltransferase converts LPA into phosphatidic acid (1,2-diacyl-sn-glycerol 3-phosphate) by esterifying an acyl-group to the sn-2 position of the glycerol backbone. Next, magnesium-dependent phosphatidate phosphatase catalyzes the conversion of phosphatidic acid into diacylglycerol. Last, the enzyme diacylglycerol O-acyltransferase synthesizes triacylglycerol from diacylglycerol and a fatty acyl-CoA.

Proteins:
Glycerol-3-phosphate dehydrogenase [NAD(+)], cytoplasmic (Gpd1, P13707)

Metabolites:
Coenzyme A; DG(i-22:0/i-15:0/0:0); Dihydroxyacetone phosphate; Glycerol 3-phosphate; Hydrogen Ion; Isodocosanoyl-CoA; Isopentadecanoyl-CoA; LysoPA(i-22:0/0:0); NAD; NADH; PA(i-22:0/i-15:0); Pentadecanoyl-CoA; Phosphate; TG(i-22:0/i-15:0/15:0); Water

Reactions among these elements:
1. Dihydroxyacetone phosphate + NADH => Glycerol 3-phosphate + NAD; catalyst: Glycerol-3-phosphate dehydrogenase [NAD(+)], cytoplasmic (Gpd1)
2. Isodocosanoyl-CoA + Glycerol 3-phosphate => Coenzyme A + LysoPA(i-22:0/0:0); catalyst: Glycerol-3-phosphate acyltransferase (Gpam)
3. LysoPA(i-22:0/0:0) + Isopentadecanoyl-CoA => Coenzyme A + PA(i-22:0/i-15:0); catalyst: 1-Acyl-sn-glycerol-3-phosphate acyltransferase (Agpat2)
4. PA(i-22:0/i-15:0) + Water => DG(i-22:0/i-15:0/0:0) + Phosphate; catalyst: Phosphatidate phosphatase (Lpin1)
5. DG(i-22:0/i-15:0/0:0) + Pentadecanoyl-CoA => TG(i-22:0/i-15:0/15:0) + Coenzyme A; catalyst: Diacylglycerol O-acyltransferase

Pathway: De Novo Triacylglycerol Biosynthesis TG(i-22:0/i-15:0/15:0) (PW150873)